EMBL GEMs Bacteroides stercoris ATCC 43183: Cysteine Metabolism
Organism: Bacteroides stercoris ATCC 43183
10 reactions and 16 genes.
The model file names no subsystems; reactions are grouped by the subsystem or pathway that their identifiers have in BiGG, VMH, KEGG or MetaCyc, so a group may be only a fragment of its pathway.

1. Alanyl aminopeptidase (cys-gly) (AMPTASECG), EC 3.4.13.18
   Cys-Gly + H2O → L-Cysteine + Glycine  (cytosol)
   Genes: BACSTE_RS14600 [WP_005657527_1]

2. Cysteine Desulfhydrase (CYSDS), EC 4.4.1.8
   L-Cysteine + H2O → Hydrogen sulfide + Ammonium + Pyruvate  (cytosol)
   Genes: tnaA [WP_005654818_1]

3. Cysteine synthase (CYSS), EC 2.5.1.65
   O-Acetyl-L-serine + Hydrogen sulfide → Acetate + L-Cysteine + H+  (cytosol)
   Genes: BACSTE_RS07365 [WP_005654725_1] or cysK [WP_005655638_1]

4. Cysteine transaminase (CYSTA), EC 2.6.1.3
   2-Oxoglutarate + L-Cysteine ⇌ L-Glutamate + Mercaptopyruvate  (cytosol)
   Genes: BACSTE_RS16050 [WP_005658107_1]

5. Sulfate adenyltransferase (SADT2), EC 2.7.7.4
   ATP + GTP + H2O + Sulfate → Adenosine 5'-phosphosulfate + GDP + Phosphate + Diphosphate  (cytosol)
   Genes: tuf [WP_005656566_1] or (cysD [WP_005654990_1] and cysN [WP_005654991_1]) or (cysD [WP_005654990_1] and BACSTE_RS15000 [WP_005657707_1])

6. Adenylyl-sulfate kinase (ADSK), EC 2.7.1.25
   Adenosine 5'-phosphosulfate + ATP → ADP + H+ + 3'-Phosphoadenylyl sulfate  (cytosol)
   Genes: cysC [WP_005654989_1] or BACSTE_RS08740 [WP_005655207_1]

7. Phosphoadenylyl-sulfate reductase (thioredoxin) (PAPSR), EC 1.8.4.8
   3'-Phosphoadenylyl sulfate + Reduced thioredoxin → 2 H+ + Adenosine 3',5'-bisphosphate + Sulfite + Oxidized thioredoxin  (cytosol)
   Genes: BACSTE_RS07680 [WP_005654836_1] or trxA [WP_005657629_1]

8. 3',5'-bisphosphate nucleotidase (BPNT), EC 3.1.3.7
   H2O + Adenosine 3',5'-bisphosphate → AMP + Phosphate  (cytosol)
   Genes: cysQ [WP_005654986_1] or surE [WP_022103891_1]

9. Sulfite reductase  NADPH2 (SULR), EC 1.8.1.2
   5 H+ + 3 Nicotinamide adenine dinucleotide phosphate - reduced + Sulfite → 3 H2O + Hydrogen sulfide + 3 Nicotinamide adenine dinucleotide phosphate  (cytosol)

10. Serine O-acetyltransferase (SERAT), EC 2.3.1.30
   Acetyl-CoA + L-Serine ⇌ O-Acetyl-L-serine + Coenzyme A  (cytosol)
   Genes: BACSTE_RS10010 [WP_005655640_1]

Genes: cysC, BACSTE_RS08740, BACSTE_RS14600, cysQ, surE, tnaA, BACSTE_RS07365, cysK, BACSTE_RS16050, BACSTE_RS07680, trxA, tuf, cysD, cysN, BACSTE_RS15000, BACSTE_RS10010